Propanoate metabolism in Alloalcanivorax dieselolei B5
Subsystem of KBase model GCF_000300005.1, a genome-scale metabolic model of Alloalcanivorax dieselolei B5. It holds 8 reactions and 9 genes.
The model file names no subsystems; reactions are grouped by the subsystem or pathway that their identifiers have in BiGG, VMH, KEGG or MetaCyc, so a group may be only a fragment of its pathway.

1. 2-Methyl-3-oxopropanoate:NAD+ oxidoreductase (CoA-propanoylating), EC 1.2.1.27
   NAD + CoA + 3-Oxo-2-methylpropanoate <=> NADH + CO2 + Propionyl-CoA  (cytosol)
   Genes: B5T_RS21360
   KEGG R00922

2. propanoyl-CoA:oxaloacetate C-propanoyltransferase (thioester-hydrolysing, 1-carboxyethyl-forming), EC 2.3.3.5, 4.1.3.31
   H2O + Oxaloacetate + Propionyl-CoA => CoA + H+ + 2-Methylcitrate  (cytosol)
   Genes: B5T_RS11645
   KEGG R00931

3. 2-Hydroxybutane-1,2,3-tricarboxylate hydro-lyase, EC 4.2.1.79
   2-Methylcitrate <=> H2O + cis-2-Methylaconitate  (cytosol)
   Genes: (B5T_RS15215 and B5T_RS11625) or B5T_RS11640
   KEGG R04424

4. (2S,3R)-3-Hydroxybutane-1,2,3-tricarboxylate hydro-lyase, EC 4.2.1.99
   Methylisocitrate <=> H2O + cis-2-Methylaconitate  (cytosol)
   Genes: B5T_RS11845
   KEGG R04425

5. Propanoate:CoA ligase (ADP-forming), EC 6.2.1.13
   ATP + CoA + Propionate <=> ADP + Phosphate + Propionyl-CoA  (cytosol)
   Genes: B5T_RS16090 and B5T_RS19090
   KEGG R00920

6. (2S,3R)-3-hydroxybutane-1,2,3-tricarboxylate pyruvate-lyase (succinate-forming), EC 4.1.3.30
   Methylisocitrate <=> Pyruvate + Succinate  (cytosol)
   Genes: B5T_RS11650
   KEGG R00409

7. ATP:propanoate adenylyltransferase, EC 6.2.1.1, 6.2.1.17
   PPi + Propionyladenylate => ATP + Propionate  (cytosol)
   Genes: B5T_RS16090 and B5T_RS19090
   KEGG R01354

8. Propionyladenylate:CoA propionyltransferase, EC 6.2.1.1, 6.2.1.17
   CoA + Propionyladenylate => AMP + H+ + Propionyl-CoA  (cytosol)
   Genes: B5T_RS16090 and B5T_RS19090
   KEGG R00926

Genes: B5T_RS21360, B5T_RS11645, B5T_RS11650, B5T_RS16090, B5T_RS19090, B5T_RS15215, B5T_RS11625, B5T_RS11640, B5T_RS11845